Path2Models BMID000000142511: Chloroalkane and chloroalkene degradation
Organism: Escherichia coli (strain ATCC 9637 / CCM 2024 / DSM 1116 / NCIMB 8666 / NRRL B-766 / W)
4 reactions and 6 genes.
The model assigns no subsystems; reactions are grouped by the KEGG pathway of their KEGG reaction, so a group may be only a fragment of its pathway. Arrows are two-way because the pipeline did not curate directions.

reaction | equation | compartment | EC | gene rule | PMID
MNXR15972_i: trans-3-Chloro-2-propene-1-ol:NAD+ oxidoreductase | H(+) + NADH(2-) + trans-3-Chloroallyl aldehyde <-> 3-chloroprop-2-en-1-ol + NAD(+) | intracellular | 1.1.1.1 | WFL_02135 or WFL_06495 or WFL_07860 or WFL_18875 | -
MNXR15973_i: cis-3-chloro-2-propene-1-ol:NAD+ oxidoreductase | H(+) + NADH(2-) + cis-3-Chloroallyl aldehyde <-> cis-3-chloroprop-2-en-1-ol + NAD(+) | intracellular | 1.1.1.1 | WFL_02135 or WFL_06495 or WFL_07860 or WFL_18875 | -
MNXR61047_i: toluene dioxygenase | 4 H(+) + 3 Cl(-) + glyoxylate + NAD(+) <-> H(+) + NADH(2-) + trichloroethene + H2O + dioxygen | intracellular | 1.14.12.11 | WFL_13545 or WFL_13555 | -
MNXR61048_i: toluene dioxygenase | 5 H(+) + 2 formate + 3 Cl(-) + NAD(+) <-> H(+) + NADH(2-) + trichloroethene + 2 H2O + dioxygen | intracellular | 1.14.12.11 | WFL_13545 or WFL_13555 | -

Genes: WFL_02135, WFL_06495, WFL_07860, WFL_18875, WFL_13545, WFL_13555